# Biosynthesis of secondary metabolites - Egretta garzetta (little egret) (part 2 of 2)
KEGG pathway egz01110
Organism: Egretta garzetta (little egret) (Eukaryotes > Animals > Birds > other Neoaves)
Projected from a reference pathway through KEGG orthologs, so not all of it need apply to this organism.
Only part of this genome's gene assignments is listed here.

## Further reactions
  Phosphatidate <=> CDP-diacylglycerol. CTP + Phosphatidate <=> Diphosphate + CDP-diacylglycerol (R01799, EC 2.7.7.41). Catalysed by phosphatidate cytidylyltransferase: CDS1 (104127347), CDS2 (104130371).
  Phosphatidylcholine <=> Phosphatidate. Phosphatidylcholine + H2O <=> Phosphatidate + Choline (R01310, EC 3.1.4.4). Catalysed by phospholipase D1/2: PLD1; phospholipase D3/4: PLD4, PLD3.
  Phosphatidate <=> 1-Acyl-sn-glycerol 3-phosphate. Phosphatidate + CoA <=> 1-Acyl-sn-glycerol 3-phosphate + Acyl-CoA (R02241, EC 2.3.1.51). Catalysed by lysophosphatidate acyltransferase: AGPAT2 (104129364), AGPAT1 (104131093); lysocardiolipin and lysophospholipid acyltransferase: LCLAT1 (104134617); lysophospholipid acyltransferase 1/2: MBOAT1 (104125452), MBOAT2 (104127140); lysophosphatidic acid acyltransferase / lysophosphatidylinositol acyltransferase: AGPAT4 (104124814), AGPAT3 (104128270); lysophosphatidiate acyltransferase: AGPAT5 (104126217).
  1,2-Diacyl-sn-glycerol <=> Phosphatidate. ATP + 1,2-Diacyl-sn-glycerol <=> ADP + Phosphatidate (R02240, EC 2.7.1.107). Catalysed by diacylglycerol kinase (ATP): DGKE (104123728), DGKI (104126069), DGKD (104126902), 104131289, DGKH (104131987), DGKK (104133020), DGKZ (104134113), DGKQ (104135052), DGKB (104135121).
  Links Triacylglycerol and 1,2-Diacyl-sn-glycerol. Triacylglycerol + CoA <=> 1,2-Diacyl-sn-glycerol + Acyl-CoA (R02251, EC 2.3.1.20). Catalysed by diacylglycerol O-acyltransferase 2: DGAT2 (104124768), 104135988.
  Phosphatidylcholine <=> (9Z,12Z,15Z)-Octadecatrienoic acid. Phosphatidylcholine + H2O <=> 1-Acyl-sn-glycero-3-phosphocholine + (9Z,12Z,15Z)-Octadecatrienoic acid (R07859, EC 3.1.1.4). Catalysed by secretory phospholipase A2: 104126649, PLA2G10 (104126980), PLA2G12B (104128395), PLA2G1B (104129858), PROCA1 (104131850), 104133103, 104133105, 104133164, PLA2G12A (104135505); phospholipase B1, membrane-associated: PLB1 (104135638); cytosolic phospholipase A2: PLA2G4A (104124554), 104127552, PLA2G4F (104127553), PLA2G4B (104127570), 104127574, 104127575, 104127576, 104127577, 104127578; calcium-independent phospholipase A2: PLA2G6 (104134317).
  Phosphatidylethanolamine <=> 1,2-Diacyl-sn-glycerol. Phosphatidylethanolamine + H2O <=> 1,2-Diacyl-sn-glycerol + Ethanolamine phosphate (R02052, EC 3.1.4.62). Catalysed by sphingomyelin synthase / ceramide phosphoethanolamine synthase / phosphatidylethanolamine phospholipase C: SGMS1 (104125134), SGMS2 (104135526); ceramide phosphoethanolamine synthase / phosphatidylethanolamine phospholipase C: SAMD8 (104129099).
  Phosphatidylethanolamine <=> Phosphatidyl-N-methylethanolamine. S-Adenosyl-L-methionine + Phosphatidylethanolamine <=> S-Adenosyl-L-homocysteine + Phosphatidyl-N-methylethanolamine (R02056, EC 2.1.1.17). Catalysed by phosphatidylethanolamine/phosphatidyl-N-methylethanolamine N-methyltransferase: PEMT (104123099).
  Phosphatidyl-N-methylethanolamine <=> Phosphatidyl-N-dimethylethanolamine. S-Adenosyl-L-methionine + Phosphatidyl-N-methylethanolamine <=> S-Adenosyl-L-homocysteine + Phosphatidyl-N-dimethylethanolamine (R03424, EC 2.1.1.71). Catalysed by phosphatidylethanolamine/phosphatidyl-N-methylethanolamine N-methyltransferase: PEMT.
  Phosphatidyl-N-dimethylethanolamine <=> Phosphatidylcholine. S-Adenosyl-L-methionine + Phosphatidyl-N-dimethylethanolamine <=> S-Adenosyl-L-homocysteine + Phosphatidylcholine (R01320, EC 2.1.1.71). Catalysed by phosphatidylethanolamine/phosphatidyl-N-methylethanolamine N-methyltransferase: PEMT.
  Phosphatidylethanolamine <=> 1,2-Diacyl-sn-glycerol. CDP-ethanolamine + 1,2-Diacyl-sn-glycerol <=> CMP + Phosphatidylethanolamine (R02057, EC 2.7.8.1). Catalysed by ethanolaminephosphotransferase: 104126864, SELENOI (104130908); choline/ethanolamine phosphotransferase: CEPT1 (104121991).
  Phosphatidylserine <=> Phosphatidylethanolamine. Phosphatidylethanolamine + L-Serine <=> Phosphatidylserine + Ethanolamine (R07376, EC 2.7.8.29). Catalysed by phosphatidylserine synthase 2: PTDSS2 (104125116).
  ADP <=> ATP. ATP + NDP <=> ADP + Nucleoside triphosphate (R00331, EC 2.7.4.6). Catalysed by nucleoside-diphosphate kinase: 104125423, NME2 (104125424), NME7 (104126042), 104127258, NME3 (104127398), NME6 (104130455); adenylate/nucleoside-diphosphate kinase: AK9 (104131571).
  L-Ornithine <=> L-Glutamate 5-semialdehyde. L-Ornithine + 2-Oxoglutarate <=> L-Glutamate 5-semialdehyde + L-Glutamate (R00667, EC 2.6.1.13). Catalysed by ornithine--oxo-acid transaminase: OAT (104128313).
  L-Glutamate 5-semialdehyde <=> L-Glutamyl 5-phosphate. L-Glutamate 5-semialdehyde + Orthophosphate + NADP+ <=> L-Glutamyl 5-phosphate + NADPH + H+ (R03313, EC 1.2.1.41). Catalysed by delta-1-pyrroline-5-carboxylate synthetase: ALDH18A1.
  L-Ornithine <=> Putrescine. L-Ornithine <=> Putrescine + CO2 (R00670, EC 4.1.1.17). Catalysed by ornithine decarboxylase: ODC1 (104127165).
  N-Methylputrescine <=> 1-Methylpyrrolinium. N-Methylputrescine + Oxygen + H+ <=> 1-Methylpyrrolinium + Hydrogen peroxide + Ammonia (R04027, EC 1.4.3.21). Catalysed by primary-amine oxidase: 104134738, AOC3, 104135008.
  S-Adenosylmethioninamine + Putrescine <=> Spermidine. S-Adenosylmethioninamine + Putrescine <=> 5'-Methylthioadenosine + Spermidine (R01920, EC 2.5.1.16). Catalysed by spermidine synthase: SRM (104133135).
  sn-Glycerol 3-phosphate <=> Glycerone phosphate. sn-Glycerol 3-phosphate + NAD+ <=> Glycerone phosphate + NADH + H+ (R00842, EC 1.1.1.8). Catalysed by glycerol-3-phosphate dehydrogenase (NAD+): GPD1L (104122960), 104128126, GPD1 (104132778).
  sn-Glycerol 3-phosphate <=> Glycerone phosphate. sn-Glycerol 3-phosphate + FAD <=> Glycerone phosphate + FADH2 (R00848, EC 1.1.5.3). Catalysed by glycerol-3-phosphate dehydrogenase: GPD2 (104135263).
  sn-Glycerol 3-phosphate <=> 1-Acyl-sn-glycerol 3-phosphate. sn-Glycerol 3-phosphate + Acyl-CoA <=> 1-Acyl-sn-glycerol 3-phosphate + CoA (R00851, EC 2.3.1.15). Catalysed by glycerol-3-phosphate O-acyltransferase 1/2: GPAT2 (104121763), GPAM (104130415); glycerol-3-phosphate O-acyltransferase 3/4: 104127333, 104127334, GPAT4 (104135311).
  D-Ribulose 5-phosphate <=> D-Xylulose 5-phosphate (R01529, EC 5.1.3.1). Catalysed by ribulose-phosphate 3-epimerase: RPE (104124346).
  4-Hydroxy-3-polyprenylbenzoate <=> 3,4-Dihydroxy-5-polyprenylbenzoate. 4-Hydroxy-3-polyprenylbenzoate + 2 Reduced [2Fe-2S] ferredoxin + Oxygen + 2 H+ <=> 3,4-Dihydroxy-5-polyprenylbenzoate + 2 Oxidized [2Fe-2S] ferredoxin + H2O (R08770, EC 1.14.15.45). Catalysed by 4-hydroxy-3-polyprenylbenzoate 5-hydroxylase / 2-methoxy-6-polyprenylphenol 4-hydroxylase: COQ6 (104133242).
  3,4-Dihydroxy-5-polyprenylbenzoate <=> 3-Methoxy-4-hydroxy-5-polyprenylbenzoate. 3,4-Dihydroxy-5-polyprenylbenzoate + S-Adenosyl-L-methionine <=> 3-Methoxy-4-hydroxy-5-polyprenylbenzoate + S-Adenosyl-L-homocysteine (R08771, EC 2.1.1.114). Catalysed by polyprenyldihydroxybenzoate methyltransferase / 3-demethylubiquinol 3-O-methyltransferase: COQ3 (104135397).
  3-Methoxy-4-hydroxy-5-polyprenylbenzoate <=> 2-Polyprenyl-6-methoxyphenol. 3-Methoxy-4-hydroxy-5-polyprenylbenzoate <=> 2-Polyprenyl-6-methoxyphenol + CO2 (R08772, EC 4.1.1.130). Catalysed by 4-hydroxy-3-methoxy-5-polyprenylbenzoate decarboxylase: COQ4 (104122268).
  2-Polyprenyl-6-methoxyphenol <=> 2-Polyprenyl-6-methoxy-1,4-benzoquinone. 2-Polyprenyl-6-methoxyphenol + Oxygen <=> 2-Polyprenyl-6-methoxy-1,4-benzoquinone + H2O (R08773, EC 1.14.13.-). Catalysed by 4-hydroxy-3-polyprenylbenzoate 5-hydroxylase / 2-methoxy-6-polyprenylphenol 4-hydroxylase: COQ6.
  2-Polyprenyl-6-methoxy-1,4-benzoquinone <=> 2-Polyprenyl-3-methyl-6-methoxy-1,4-benzoquinone. 2-Polyprenyl-6-methoxy-1,4-benzoquinone + S-Adenosyl-L-methionine <=> 2-Polyprenyl-3-methyl-6-methoxy-1,4-benzoquinone + S-Adenosyl-L-homocysteine (R08774). Catalysed by 2-methoxy-6-polyprenyl-1,4-benzoquinol methylase: COQ5.
  2-Polyprenyl-3-methyl-6-methoxy-1,4-benzoquinone <=> 2-Polyprenyl-3-methyl-5-hydroxy-6-methoxy-1,4-benzoquinone. 2-Polyprenyl-3-methyl-6-methoxy-1,4-benzoquinone + Reduced acceptor + Oxygen <=> 2-Polyprenyl-3-methyl-5-hydroxy-6-methoxy-1,4-benzoquinone + Acceptor + H2O (R08775, EC 1.14.13.-). Catalysed by 3-demethoxyubiquinol 3-hydroxylase: COQ7.
  2-Polyprenyl-3-methyl-5-hydroxy-6-methoxy-1,4-benzoquinone <=> Ubiquinone. 2-Polyprenyl-3-methyl-5-hydroxy-6-methoxy-1,4-benzoquinone + S-Adenosyl-L-methionine <=> Ubiquinone + S-Adenosyl-L-homocysteine (R08781, EC 2.1.1.64). Catalysed by polyprenyldihydroxybenzoate methyltransferase / 3-demethylubiquinol 3-O-methyltransferase: COQ3.
  2-Polyprenyl-3-methyl-6-methoxy-1,4-benzoquinone <=> 2-Polyprenyl-3-methyl-5-hydroxy-6-methoxy-1,4-benzoquinone. 2-Polyprenyl-3-methyl-6-methoxy-1,4-benzoquinone + NADH + Oxygen <=> 2-Polyprenyl-3-methyl-5-hydroxy-6-methoxy-1,4-benzoquinone + NAD+ + H2O (R13408, EC 1.14.13.253). Catalysed by 3-demethoxyubiquinone 3-hydroxylase (NADH): COQ7.
  D-Fructose 6-phosphate <=> D-Fructose 1,6-bisphosphate. ATP + D-Fructose 6-phosphate <=> ADP + D-Fructose 1,6-bisphosphate (R00756, EC 2.7.1.11). Catalysed by 6-phosphofructokinase 1: PFKP (104128531), PFKL (104131274).
  D-Fructose 1,6-bisphosphate <=> Glycerone phosphate + D-Glyceraldehyde 3-phosphate (R01068, EC 4.1.2.13). Catalysed by fructose-bisphosphate aldolase, class I: 104127484, ALDOC (104131940), ALDOB (104133683).
  D-Glyceraldehyde 3-phosphate <=> Glycerone phosphate (R01015, EC 5.3.1.1). Catalysed by triosephosphate isomerase (TIM): TPI1 (104126537).
  D-Glyceraldehyde 3-phosphate <=> 3-Phospho-D-glyceroyl phosphate. D-Glyceraldehyde 3-phosphate + Orthophosphate + NAD+ <=> 3-Phospho-D-glyceroyl phosphate + NADH + H+ (R01061, EC 1.2.1.12). Catalysed by glyceraldehyde 3-phosphate dehydrogenase (phosphorylating): GAPDH (104126590).
  D-Glyceraldehyde 3-phosphate + D-Fructose 6-phosphate <=> D-Erythrose 4-phosphate + D-Xylulose 5-phosphate. D-Fructose 6-phosphate + D-Glyceraldehyde 3-phosphate <=> D-Erythrose 4-phosphate + D-Xylulose 5-phosphate (R01067, EC 2.2.1.1). Catalysed by transketolase: TKT (104126732).
  D-Glyceraldehyde 3-phosphate + Sedoheptulose 7-phosphate <=> D-Xylulose 5-phosphate + D-Ribose 5-phosphate. Sedoheptulose 7-phosphate + D-Glyceraldehyde 3-phosphate <=> D-Ribose 5-phosphate + D-Xylulose 5-phosphate (R01641, EC 2.2.1.1). Catalysed by transketolase: TKT.
  D-Ribose 5-phosphate <=> 5-Phospho-alpha-D-ribose 1-diphosphate. ATP + D-Ribose 5-phosphate <=> AMP + 5-Phospho-alpha-D-ribose 1-diphosphate (R01049, EC 2.7.6.1). Catalysed by ribose-phosphate pyrophosphokinase: PRPS2 (104132981), PRPS1 (104135426).
  D-Ribose 5-phosphate <=> D-Ribulose 5-phosphate (R01056, EC 5.3.1.6). Catalysed by ribose 5-phosphate isomerase A: RPIA (104126988).
  D-Glyceraldehyde 3-phosphate + Sedoheptulose 7-phosphate <=> D-Erythrose 4-phosphate + D-Fructose 6-phosphate. Sedoheptulose 7-phosphate + D-Glyceraldehyde 3-phosphate <=> D-Erythrose 4-phosphate + D-Fructose 6-phosphate (R08575, EC 2.2.1.2). Catalysed by transaldolase: TALDO1 (104131364).
  D-Fructose 6-phosphate <=> D-Fructose 1,6-bisphosphate. D-Fructose 1,6-bisphosphate + H2O <=> D-Fructose 6-phosphate + Orthophosphate (R00762, EC 3.1.3.11). Catalysed by fructose-1,6-bisphosphatase I: 104125929, 104126004.
  L-2-Aminoadipate <=> 2-Oxoadipate. L-2-Aminoadipate + 2-Oxoglutarate <=> 2-Oxoadipate + L-Glutamate (R01939, EC 2.6.1.39). Catalysed by kynurenine/2-aminoadipate aminotransferase: AADAT (104123112).
  2-Oxoadipate <=> Glutaryl-CoA. 2-Oxoadipate + CoA + NAD+ <=> Glutaryl-CoA + CO2 + NADH + H+ (R01933, EC 1.2.1.-). Catalysed by dihydrolipoyl dehydrogenase: DLD; 2-oxoglutarate dehydrogenase E2 component (dihydrolipoamide succinyltransferase): DLST; 2-oxoadipate dehydrogenase E1 component: DHTKD1 (104135760).
  L-2-Aminoadipate 6-semialdehyde <=> N6-(L-1,3-Dicarboxypropyl)-L-lysine. N6-(L-1,3-Dicarboxypropyl)-L-lysine + NAD+ + H2O <=> L-Glutamate + L-2-Aminoadipate 6-semialdehyde + NADH + H+ (R02313, EC 1.5.1.9). Catalysed by alpha-aminoadipic semialdehyde synthase: AASS (104125682).
  N6-(L-1,3-Dicarboxypropyl)-L-lysine <=> L-Lysine. N6-(L-1,3-Dicarboxypropyl)-L-lysine + NADP+ + H2O <=> L-Lysine + 2-Oxoglutarate + NADPH + H+ (R00716, EC 1.5.1.8). Catalysed by alpha-aminoadipic semialdehyde synthase: AASS.
  L-2-Aminoadipate <=> L-2-Aminoadipate 6-semialdehyde. L-2-Aminoadipate 6-semialdehyde + NAD+ + H2O <=> L-2-Aminoadipate + NADH + H+ (R03102, EC 1.2.1.31). Catalysed by aldehyde dehydrogenase family 7 member A1: ALDH7A1.
  L-2-Aminoadipate <=> L-2-Aminoadipate 6-semialdehyde. L-2-Aminoadipate 6-semialdehyde + NADP+ + H2O <=> L-2-Aminoadipate + NADPH + H+ (R03103, EC 1.2.1.31). Catalysed by aldehyde dehydrogenase family 7 member A1: ALDH7A1.
  Cephalosporin C <=> (7R)-7-(5-Carboxy-5-oxopentanoyl)aminocephalosporinate. Cephalosporin C + H2O + Oxygen <=> (7R)-7-(5-Carboxy-5-oxopentanoyl)aminocephalosporinate + Ammonia + Hydrogen peroxide (R07400, EC 1.4.3.3). Catalysed by D-amino-acid oxidase: DAO (104123874).
  S-Adenosyl-L-methionine <=> S-Adenosylmethioninamine. S-Adenosyl-L-methionine + H+ <=> S-Adenosylmethioninamine + CO2 (R00178, EC 4.1.1.50). Catalysed by S-adenosylmethionine decarboxylase: AMD1 (104131557).
  L-Arginine <=> Urea + L-Ornithine. L-Arginine + H2O <=> L-Ornithine + Urea (R00551, EC 3.5.3.1). Catalysed by arginase: ARG2 (104122068).
  L-Arginine <=> L-Citrulline. 2 L-Arginine + 4 Oxygen + 3 NADPH + 3 H+ <=> 2 Nitric oxide + 2 L-Citrulline + 3 NADP+ + 4 H2O (R00557, EC 1.14.13.39). Catalysed by nitric-oxide synthase, brain: NOS1 (104129871); nitric-oxide synthase, inducible: NOS2 (104121908).
  L-Arginine <=> Agmatine. L-Arginine <=> Agmatine + CO2 (R00566, EC 4.1.1.19). Catalysed by arginine decarboxylase: AZIN2 (104134918).
  Propanoyl-CoA <=> (S)-Methylmalonyl-CoA. ATP + Propanoyl-CoA + HCO3- <=> ADP + Orthophosphate + (S)-Methylmalonyl-CoA (R01859, EC 6.4.1.3). Catalysed by propionyl-CoA carboxylase alpha subunit: 104135673; propionyl-CoA carboxylase beta subunit: PCCB (104131260).
  Isocitrate <=> 2-Oxoglutarate. Isocitrate + NAD+ <=> 2-Oxoglutarate + CO2 + NADH + H+ (R00709, EC 1.1.1.41). Catalysed by isocitrate dehydrogenase (NAD+): IDH3A (104130745), 104134110.
  Isocitrate <=> Oxalosuccinate. Isocitrate + NADP+ <=> Oxalosuccinate + NADPH + H+ (R01899, EC 1.1.1.42). Catalysed by isocitrate dehydrogenase: IDH1 (104125087).
  Oxalosuccinate <=> 2-Oxoglutarate. Oxalosuccinate <=> 2-Oxoglutarate + CO2 (R00268, EC 1.1.1.42). Catalysed by isocitrate dehydrogenase: IDH1.
  (S)-Malate <=> Fumarate. (S)-Malate <=> Fumarate + H2O (R01082, EC 4.2.1.2). Catalysed by fumarate hydratase, class II: FH (104128512).
  D-Glucose 1-phosphate <=> alpha-D-Glucose 6-phosphate (R00959, EC 5.4.2.2). Catalysed by phosphoglucomutase: PGM1 (104123932); phosphoglucomutase / phosphopentomutase: PGM2 (104128482).
  alpha-D-Glucose 6-phosphate <=> beta-D-Glucose 6-phosphate (R02739, EC 5.3.1.9). Catalysed by glucose-6-phosphate isomerase: GPI (104123662).
  beta-D-Glucose 6-phosphate <=> D-Glucono-1,5-lactone 6-phosphate. beta-D-Glucose 6-phosphate + NADP+ <=> D-Glucono-1,5-lactone 6-phosphate + NADPH + H+ (R02736, EC 1.1.1.363, 1.1.1.49). Catalysed by hexose-6-phosphate dehydrogenase: H6PD (104133127).
  D-Glucono-1,5-lactone 6-phosphate <=> 6-Phospho-D-gluconate. D-Glucono-1,5-lactone 6-phosphate + H2O <=> 6-Phospho-D-gluconate (R02035, EC 3.1.1.31). Catalysed by hexose-6-phosphate dehydrogenase: H6PD.
  6-Phospho-D-gluconate <=> D-Ribulose 5-phosphate. 6-Phospho-D-gluconate + NADP+ <=> D-Ribulose 5-phosphate + CO2 + NADPH + H+ (R01528, EC 1.1.1.44). Catalysed by 6-phosphogluconate dehydrogenase: PGD (104133071).
  6-Phospho-D-gluconate <=> D-Ribulose 5-phosphate. 6-Phospho-D-gluconate + NAD+ <=> D-Ribulose 5-phosphate + CO2 + NADH + H+ (R10221, EC 1.1.1.343). Catalysed by 6-phosphogluconate dehydrogenase: PGD.
  alpha-D-Glucose 6-phosphate <=> beta-D-Fructose 6-phosphate (R02740, EC 5.3.1.9). Catalysed by glucose-6-phosphate isomerase: GPI.
  alpha-D-Glucose 6-phosphate <=> D-Fructose 6-phosphate (R13199, EC 5.3.1.9). Catalysed by glucose-6-phosphate isomerase: GPI.
  D-Glucose 1-phosphate <=> D-Glucose 6-phosphate (R08639, EC 5.4.2.2). Catalysed by phosphoglucomutase: PGM1.
  D-Glucose 6-phosphate <=> D-Glucose. ATP + D-Glucose <=> ADP + D-Glucose 6-phosphate (R00299, EC 2.7.1.1, 2.7.1.2). Catalysed by hexokinase: HK1 (104124621), HKDC1 (104124622), HK3 (104128868), HK2 (104130346); glucokinase: GCK (104122939).
  D-Glucono-1,5-lactone <=> D-Gluconic acid. D-Glucono-1,5-lactone + H2O <=> D-Gluconic acid (R01519, EC 3.1.1.17). Catalysed by gluconolactonase: 104125075, 104125211.
  D-Gluconic acid <=> 6-Phospho-D-gluconate. ATP + D-Gluconic acid <=> ADP + 6-Phospho-D-gluconate (R01737, EC 2.7.1.12). Catalysed by gluconokinase: IDNK (104135549).
  D-Glucose 6-phosphate <=> D-Glucose. D-Glucose 6-phosphate + H2O <=> D-Glucose + Orthophosphate (R00303, EC 3.1.3.9). Catalysed by glucose-6-phosphatase: G6PC2 (104128036), G6PC1 (104134721).
  D-Glucose 6-phosphate <=> D-Fructose 6-phosphate (R00771, EC 5.3.1.9). Catalysed by glucose-6-phosphate isomerase: GPI.
  D-Glucose 6-phosphate <=> 1D-myo-Inositol 3-phosphate (R07324, EC 5.5.1.4). Catalysed by myo-inositol-1-phosphate synthase: ISYNA1 (104129794).
  1D-myo-Inositol 3-phosphate <=> myo-Inositol. 1D-myo-Inositol 3-phosphate + H2O <=> myo-Inositol + Orthophosphate (R01187, EC 3.1.3.25). Catalysed by myo-inositol-1(or 4)-monophosphatase: IMPA1 (104122359), IMPA2 (104132884).
  Starch <=> D-Glucose 1-phosphate. Starch + Orthophosphate <=> Amylose + D-Glucose 1-phosphate (R02111, EC 2.4.1.1). Catalysed by glycogen phosphorylase: PYGB (104128770), PYGL (104135013); glycogen debranching enzyme: AGL (104134027).
  Starch <=> Maltose + Dextrin. Starch <=> Dextrin + Maltose (R02112, EC 3.2.1.1). Catalysed by alpha-amylase: 104134014, 104134015.
  Maltodextrin <=> Maltose. Maltodextrin + H2O <=> Maltose (R11262, EC 3.2.1.1). Catalysed by alpha-amylase: 104134014, 104134015.
  Succinate <=> Succinyl-CoA. GTP + Succinate + CoA <=> GDP + Orthophosphate + Succinyl-CoA (R00432, EC 6.2.1.4). Catalysed by succinyl-CoA synthetase alpha subunit: SUCLG1 (104126989); succinyl-CoA synthetase beta subunit: SUCLA2 (104131600), SUCLG2 (104134740).
  Succinate <=> Succinyl-CoA. ITP + Succinate + CoA <=> IDP + Orthophosphate + Succinyl-CoA (R00727, EC 6.2.1.4). Catalysed by succinyl-CoA synthetase alpha subunit: SUCLG1; succinyl-CoA synthetase beta subunit: SUCLA2, SUCLG2.
  Succinate <=> Fumarate. Quinone + Succinate <=> Hydroquinone + Fumarate (R02164, EC 1.3.5.1). Catalysed by succinate dehydrogenase (ubiquinone) flavoprotein subunit: SDHA (104128506); succinate dehydrogenase (ubiquinone) iron-sulfur subunit: SDHB (104133181); succinate dehydrogenase (ubiquinone) cytochrome b560 subunit: SDHC (104127925); succinate dehydrogenase (ubiquinone) membrane anchor subunit: SDHD (104125935).
  L-Threonine <=> 2-Oxobutanoate. L-Threonine <=> 2-Oxobutanoate + Ammonia (R00996, EC 4.3.1.19). Catalysed by threonine dehydratase: 104129001; L-serine/L-threonine ammonia-lyase: SDSL.
  Fe-coproporphyrin III <=> Coproporphyrin III. Fe-coproporphyrin III + 2 H+ <=> Coproporphyrin III + Fe2+ (R11329, EC 4.99.1.9). Catalysed by protoporphyrin/coproporphyrin ferrochelatase: FECH.
  Aminofructose 6-phosphate <=> Iminoerythrose 4-phosphate. Aminofructose 6-phosphate + D-Ribose 5-phosphate <=> Iminoerythrose 4-phosphate + Sedoheptulose 7-phosphate (R06590, EC 2.2.1.1). Catalysed by transketolase: TKT.
  Cadaverine <=> 5-Aminopentanal. Cadaverine + H2O + Oxygen <=> 5-Aminopentanal + Ammonia + Hydrogen peroxide (R06740, EC 1.4.3.21). Catalysed by primary-amine oxidase: 104134738, AOC3, 104135008.
  AMP <=> ADP. ADP + H2O <=> AMP + Orthophosphate (R00122, EC 3.6.1.5). Catalysed by apyrase: 104123993, 104123994, ENTPD8, ENTPD3, ENTPD1.
  AMP <=> ADP. ATP + AMP <=> 2 ADP (R00127, EC 2.7.4.3). Catalysed by adenylate kinase: AK1 (104122349), AK4 (104123876), AK5 (104125519), AK7 (104127810), AK8 (104128287), AK2 (104134919); adenylate kinase: AK6 (104128346); adenylate/nucleoside-diphosphate kinase: AK9.
  AMP <=> IMP. AMP + H2O <=> IMP + Ammonia (R00181, EC 3.5.4.6). Catalysed by AMP deaminase: AMPD3 (104123179), AMPD1 (104126806), AMPD2 (104127760).
  IMP <=> 1-(5'-Phosphoribosyl)-5-formamido-4-imidazolecarboxamide. IMP + H2O <=> 1-(5'-Phosphoribosyl)-5-formamido-4-imidazolecarboxamide (R01127, EC 3.5.4.10). Catalysed by phosphoribosylaminoimidazolecarboxamide formyltransferase / IMP cyclohydrolase: ATIC (104124253).
  IMP <=> Xanthosine 5'-phosphate. IMP + NAD+ + H2O <=> Xanthosine 5'-phosphate + NADH + H+ (R01130, EC 1.1.1.205). Catalysed by IMP dehydrogenase: IMPDH2 (104134759).
  Xanthosine 5'-phosphate <=> Xanthine. Xanthosine 5'-phosphate + Diphosphate <=> Xanthine + 5-Phospho-alpha-D-ribose 1-diphosphate (R02142, EC 2.4.2.8). Catalysed by hypoxanthine phosphoribosyltransferase: HPRT1 (104129828), 104133735.
  Xanthosine 5'-phosphate <=> Xanthosine. Xanthosine 5'-phosphate + H2O <=> Xanthosine + Orthophosphate (R02719, EC 3.1.3.5). Catalysed by 5'-nucleotidase: NT5M (104123096), 104124912, NT5C (104125327), NT5C2 (104125599), 104128941, NT5C1A (104134976); 5'-nucleotidase: NT5E (104135175).
  Xanthosine <=> Xanthine. Xanthosine + Orthophosphate <=> Xanthine + alpha-D-Ribose 1-phosphate (R02297, EC 2.4.2.1). Catalysed by purine-nucleoside phosphorylase: PNP (104130294).
  AMP <=> ADP. Nucleoside triphosphate + AMP <=> NDP + ADP (R00333, EC 2.7.4.10). Catalysed by nucleoside-triphosphate--adenylate kinase: AK3 (104135724).
  L-Asparagine <=> L-Aspartate. L-Asparagine + H2O <=> L-Aspartate + Ammonia (R00485, EC 3.5.1.1). Catalysed by L-asparaginase / beta-aspartyl-peptidase: ASRGL1 (104125154).
  Sulfate <=> Adenylyl sulfate. ATP + Sulfate <=> Diphosphate + Adenylyl sulfate (R00529, EC 2.7.7.4). Catalysed by 3'-phosphoadenosine 5'-phosphosulfate synthase: PAPSS2 (104125148), PAPSS1 (104135525).
  L-Asparagine <=> L-Aspartate. ATP + L-Aspartate + L-Glutamine + H2O <=> AMP + Diphosphate + L-Asparagine + L-Glutamate (R00578, EC 6.3.5.4). Catalysed by asparagine synthase (glutamine-hydrolysing): ASNS (104129120).
  N-Acetylornithine <=> L-Ornithine. N-Acetylornithine + H2O <=> Acetate + L-Ornithine (R00669, EC 3.5.1.14). Catalysed by aminoacylase: ACY1 (104126741).
  (S)-Lactate <=> Pyruvate. (S)-Lactate + NAD+ <=> Pyruvate + NADH + H+ (R00703, EC 1.1.1.27). Catalysed by L-lactate dehydrogenase: LDHA (104123212), LDHB (104135133).
  Ethanol <=> Acetaldehyde. Ethanol + NADP+ <=> Acetaldehyde + NADPH + H+ (R00746, EC 1.1.1.2). Catalysed by alcohol dehydrogenase (NADP+): AKR1A1 (104126259).
  Ethanol <=> Acetaldehyde. Ethanol + NAD+ <=> Acetaldehyde + NADH + H+ (R00754, EC 1.1.1.1). Catalysed by S-(hydroxymethyl)glutathione dehydrogenase / alcohol dehydrogenase: 104122606; alcohol dehydrogenase 1/7: 104122614, 104122615.
  5-Phosphoribosylamine <=> 5-Phospho-alpha-D-ribose 1-diphosphate. 5-Phosphoribosylamine + Diphosphate + L-Glutamate <=> L-Glutamine + 5-Phospho-alpha-D-ribose 1-diphosphate + H2O (R01072, EC 2.4.2.14). Catalysed by amidophosphoribosyltransferase: PPAT (104129453).
  L-Leucine <=> 4-Methyl-2-oxopentanoate. L-Leucine + 2-Oxoglutarate <=> 4-Methyl-2-oxopentanoate + L-Glutamate (R01090, EC 2.6.1.42). Catalysed by branched-chain amino acid aminotransferase: BCAT1.
  Butanoyl-CoA <=> Crotonoyl-CoA. Butanoyl-CoA + FAD <=> FADH2 + Crotonoyl-CoA (R01175, EC 1.3.3.6, 1.3.8.1, 1.3.8.7). Catalysed by acyl-CoA oxidase: ACOX1, ACOX3; butyryl-CoA dehydrogenase: ACADS (104129891); acyl-CoA dehydrogenase: ACADM (104123852); short-chain 2-methylacyl-CoA dehydrogenase: ACADSB (104128327).
  alpha-D-Glucose <=> beta-D-Glucose (R01602, EC 5.1.3.3). Catalysed by aldose 1-epimerase: GALM (104127758).
  beta-D-Glucose <=> beta-D-Glucose 6-phosphate. ATP + beta-D-Glucose <=> ADP + beta-D-Glucose 6-phosphate (R01600, EC 2.7.1.1, 2.7.1.2). Catalysed by hexokinase: HK1, HKDC1, HK3, HK2; glucokinase: GCK.
  beta-D-Glucose <=> beta-D-Glucose 6-phosphate. beta-D-Glucose + ADP <=> beta-D-Glucose 6-phosphate + AMP (R09086, EC 2.7.1.147). Catalysed by ADP-dependent glucokinase: ADPGK (104130704).
  alpha-D-Glucose <=> alpha-D-Glucose 6-phosphate. ATP + alpha-D-Glucose <=> ADP + alpha-D-Glucose 6-phosphate (R01786, EC 2.7.1.1, 2.7.1.2). Catalysed by hexokinase: HK1, HKDC1, HK3, HK2; glucokinase: GCK.
  (S)-3-Hydroxybutanoyl-CoA <=> Acetoacetyl-CoA. (S)-3-Hydroxybutanoyl-CoA + NAD+ <=> Acetoacetyl-CoA + NADH + H+ (R01975, EC 1.1.1.35). Catalysed by 3-hydroxyacyl-CoA dehydrogenase: HADH (104135502); enoyl-CoA hydratase / 3-hydroxyacyl-CoA dehydrogenase / 3,2-trans-enoyl-CoA isomerase: EHHADH (104131306).
  2-Hexaprenyl-3-methyl-5-hydroxy-6-methoxy-1,4-benzoquinone <=> Ubiquinone-6. 2-Hexaprenyl-3-methyl-5-hydroxy-6-methoxy-1,4-benzoquinone + S-Adenosyl-L-methionine <=> Ubiquinone-6 + S-Adenosyl-L-homocysteine (R02175, EC 2.1.1.64). Catalysed by polyprenyldihydroxybenzoate methyltransferase / 3-demethylubiquinol 3-O-methyltransferase: COQ3.
  Bilirubin <=> Bilirubin beta-diglucuronide. 2 UDP-glucuronate + Bilirubin <=> 2 UDP + Bilirubin beta-diglucuronide (R02389, EC 2.4.1.17). Catalysed by glucuronosyltransferase: 104122539, 104122551, UGT2B17 (104135543).
  Bilirubin beta-diglucuronide <=> D-Urobilinogen. Bilirubin beta-diglucuronide + 2 H2O + 3 Reduced acceptor <=> D-Urobilinogen + 2 D-Glucuronate + 3 Acceptor (R04979, EC 3.2.1.31). Catalysed by beta-glucuronidase: GUSB (104131919).
  Bilirubin <=> Biliverdin. Bilirubin + NAD+ <=> Biliverdin + NADH + H+ (R02391, EC 1.3.1.24). Catalysed by biliverdin reductase: BLVRA (104125204).
  Bilirubin <=> Biliverdin. Bilirubin + NADP+ <=> Biliverdin + NADPH + H+ (R02393, EC 1.3.1.24). Catalysed by biliverdin reductase: BLVRA.
  Long-chain acyl-CoA <=> Long-chain fatty acid. Long-chain acyl-CoA + H2O <=> Long-chain fatty acid + CoA (R09450, EC 3.1.2.2). Catalysed by acyl-coenzyme A thioesterase 1/2/4: 104127549, 104132279, 104132287; acyl-coenzyme A thioesterase 7: ACOT7 (104132040).
  Long-chain acyl-CoA <=> Long-chain alcohol. Long-chain acyl-CoA + 2 NADPH + 2 H+ <=> Long-chain alcohol + 2 NADP+ + CoA (R10104, EC 1.2.1.84). Catalysed by alcohol-forming fatty acyl-CoA reductase: FAR1 (104123413), FAR2 (104124219).
  (S)-3-Hydroxybutanoyl-CoA <=> Crotonoyl-CoA. (S)-3-Hydroxybutanoyl-CoA <=> Crotonoyl-CoA + H2O (R03026, EC 4.2.1.17). Catalysed by enoyl-CoA hydratase: ECHS1 (104125143); enoyl-CoA hydratase / 3-hydroxyacyl-CoA dehydrogenase / 3,2-trans-enoyl-CoA isomerase: EHHADH; enoyl-CoA hydratase / long-chain 3-hydroxyacyl-CoA dehydrogenase: HADHA (104130955).
  (S)-2-Methylbutanoyl-CoA <=> 2-Methylbut-2-enoyl-CoA. (S)-2-Methylbutanoyl-CoA + Acceptor <=> 2-Methylbut-2-enoyl-CoA + Reduced acceptor (R03172, EC 1.3.8.1, 1.3.8.5, 1.3.8.7). Catalysed by butyryl-CoA dehydrogenase: ACADS; acyl-CoA dehydrogenase: ACADM; short-chain 2-methylacyl-CoA dehydrogenase: ACADSB.
  Links (S)-2-Methylbutanoyl-CoA and CoA. (S)-2-Methylbutanoyl-CoA + Enzyme N6-(dihydrolipoyl)lysine <=> CoA + [Dihydrolipoyllysine-residue (2-methylpropanoyl)transferase] S-(2-methylbutanoyl)dihydrolipoyllysine (R03174, EC 2.3.1.168). Catalysed by 2-oxoisovalerate dehydrogenase E2 component (dihydrolipoyl transacylase): DBT (104134030).
  Calcidiol <=> Vitamin D3. Calcidiol + [Oxidized NADPH---hemoprotein reductase] + H2O <=> Vitamin D3 + [Reduced NADPH---hemoprotein reductase] + Oxygen (R03611, EC 1.14.14.24). Catalysed by vitamin D 25-hydroxylase: 104123157.
  5-Phosphoribosylamine <=> 5'-Phosphoribosylglycinamide. ATP + 5-Phosphoribosylamine + Glycine <=> ADP + Orthophosphate + 5'-Phosphoribosylglycinamide (R04144, EC 6.3.4.13). Catalysed by phosphoribosylamine--glycine ligase / phosphoribosylglycinamide formyltransferase / phosphoribosylformylglycinamidine cyclo-ligase: 104128165, GART (104128228).
  5'-Phosphoribosylglycinamide <=> 5'-Phosphoribosyl-N-formylglycinamide. 10-Formyltetrahydrofolate + 5'-Phosphoribosylglycinamide <=> Tetrahydrofolate + 5'-Phosphoribosyl-N-formylglycinamide (R04325, EC 2.1.2.2). Catalysed by phosphoribosylamine--glycine ligase / phosphoribosylglycinamide formyltransferase / phosphoribosylformylglycinamidine cyclo-ligase: 104128165, GART.
  2-(Formamido)-N1-(5'-phosphoribosyl)acetamidine <=> Aminoimidazole ribotide. ATP + 2-(Formamido)-N1-(5'-phosphoribosyl)acetamidine <=> ADP + Orthophosphate + Aminoimidazole ribotide (R04208, EC 6.3.3.1). Catalysed by phosphoribosylamine--glycine ligase / phosphoribosylglycinamide formyltransferase / phosphoribosylformylglycinamidine cyclo-ligase: 104128165, GART.
  1-(5-Phospho-D-ribosyl)-5-amino-4-imidazolecarboxylate <=> Aminoimidazole ribotide. 1-(5-Phospho-D-ribosyl)-5-amino-4-imidazolecarboxylate <=> Aminoimidazole ribotide + CO2 (R04209, EC 4.1.1.21). Catalysed by phosphoribosylaminoimidazole carboxylase / phosphoribosylaminoimidazole-succinocarboxamide synthase: PAICS (104129452).
  1-(5-Phospho-D-ribosyl)-5-amino-4-imidazolecarboxylate <=> 1-(5'-Phosphoribosyl)-5-amino-4-(N-succinocarboxamide)-imidazole. ATP + 1-(5-Phospho-D-ribosyl)-5-amino-4-imidazolecarboxylate + L-Aspartate <=> ADP + Orthophosphate + 1-(5'-Phosphoribosyl)-5-amino-4-(N-succinocarboxamide)-imidazole (R04591, EC 6.3.2.6). Catalysed by phosphoribosylaminoimidazole carboxylase / phosphoribosylaminoimidazole-succinocarboxamide synthase: PAICS.
  1-(5'-Phosphoribosyl)-5-amino-4-(N-succinocarboxamide)-imidazole <=> 1-(5'-Phosphoribosyl)-5-amino-4-imidazolecarboxamide. 1-(5'-Phosphoribosyl)-5-amino-4-(N-succinocarboxamide)-imidazole <=> Fumarate + 1-(5'-Phosphoribosyl)-5-amino-4-imidazolecarboxamide (R04559, EC 4.3.2.2). Catalysed by adenylosuccinate lyase: ADSL (104134332).
  1-(5'-Phosphoribosyl)-5-amino-4-imidazolecarboxamide <=> 1-(5'-Phosphoribosyl)-5-formamido-4-imidazolecarboxamide. 10-Formyltetrahydrofolate + 1-(5'-Phosphoribosyl)-5-amino-4-imidazolecarboxamide <=> Tetrahydrofolate + 1-(5'-Phosphoribosyl)-5-formamido-4-imidazolecarboxamide (R04560, EC 2.1.2.3). Catalysed by phosphoribosylaminoimidazolecarboxamide formyltransferase / IMP cyclohydrolase: ATIC.
  (2S,3S)-3-Hydroxy-2-methylbutanoyl-CoA <=> 2-Methylacetoacetyl-CoA. (2S,3S)-3-Hydroxy-2-methylbutanoyl-CoA + NAD+ <=> 2-Methylacetoacetyl-CoA + NADH + H+ (R04203, EC 1.1.1.35). Catalysed by 3-hydroxyacyl-CoA dehydrogenase: HADH; enoyl-CoA hydratase / 3-hydroxyacyl-CoA dehydrogenase / 3,2-trans-enoyl-CoA isomerase: EHHADH.
  (2S,3S)-3-Hydroxy-2-methylbutanoyl-CoA <=> 2-Methylbut-2-enoyl-CoA. (2S,3S)-3-Hydroxy-2-methylbutanoyl-CoA <=> 2-Methylbut-2-enoyl-CoA + H2O (R04204, EC 4.2.1.17). Catalysed by enoyl-CoA hydratase: ECHS1; enoyl-CoA hydratase / 3-hydroxyacyl-CoA dehydrogenase / 3,2-trans-enoyl-CoA isomerase: EHHADH; enoyl-CoA hydratase / long-chain 3-hydroxyacyl-CoA dehydrogenase: HADHA.
  Lathosterol <=> 7-Dehydrocholesterol. Lathosterol + 2 Ferrocytochrome b5 + Oxygen + 2 H+ <=> 7-Dehydrocholesterol + 2 Ferricytochrome b5 + 2 H2O (R07215, EC 1.14.19.20). Catalysed by Delta7-sterol 5-desaturase: SC5D.
  1,7-Dimethylxanthine <=> 5-Acetylamino-6-formylamino-3-methyluracil (R07940, EC 2.3.1.5). Catalysed by arylamine N-acetyltransferase: 104133744, 104133745, 104133747.
  1,7-Dimethylxanthine <=> 1,7-Dimethyluric acid. 1,7-Dimethylxanthine + Oxygen + H2O <=> 1,7-Dimethyluric acid + Hydrogen peroxide (R07977, EC 1.17.3.2). Catalysed by xanthine dehydrogenase/oxidase: XDH (104134615).
  alpha-D-Glucose <=> alpha-D-Glucose 6-phosphate. alpha-D-Glucose + ADP <=> alpha-D-Glucose 6-phosphate + AMP (R09085, EC 2.7.1.147). Catalysed by ADP-dependent glucokinase: ADPGK.
  Very-long-chain (3R)-3-hydroxyacyl-CoA <=> Very-long-chain 3-oxoacyl-CoA. Very-long-chain (3R)-3-hydroxyacyl-CoA + NADP+ <=> Very-long-chain 3-oxoacyl-CoA + NADPH + H+ (R10826, EC 1.1.1.330). Catalysed by 17beta-estradiol 17-dehydrogenase / very-long-chain 3-oxoacyl-CoA reductase: HSD17B12 (104134096).
  Very-long-chain (3R)-3-hydroxyacyl-CoA <=> Very-long-chain trans-2,3-dehydroacyl-CoA. Very-long-chain (3R)-3-hydroxyacyl-CoA <=> Very-long-chain trans-2,3-dehydroacyl-CoA + H2O (R10827, EC 4.2.1.134). Catalysed by very-long-chain (3R)-3-hydroxyacyl-CoA dehydratase: HACD2 (104128106), HACD4 (104128150), HACD3 (104133674), HACD1 (104135606).
  Very-long-chain trans-2,3-dehydroacyl-CoA <=> Very-long-chain acyl-CoA. Very-long-chain acyl-CoA + NADP+ <=> Very-long-chain trans-2,3-dehydroacyl-CoA + NADPH + H+ (R10828, EC 1.3.1.93). Catalysed by very-long-chain enoyl-CoA reductase: TECR (104134018).
  UDP-glucose <=> D-Glucose 1-phosphate. UDP-glucose + H2O <=> UMP + D-Glucose 1-phosphate (R00287, EC 3.6.1.9). Catalysed by ectonucleotide pyrophosphatase/phosphodiesterase family member 1/3: ENPP1 (104131213), ENPP3 (104131215).
  UDP-glucose <=> D-Glucose 1-phosphate. UTP + D-Glucose 1-phosphate <=> Diphosphate + UDP-glucose (R00289, EC 2.7.7.9). Catalysed by UTP--glucose-1-phosphate uridylyltransferase: UGP2 (104129119).
  UDP-glucose <=> Amylose. UDP-glucose + Amylose <=> UDP + Amylose (R00292, EC 2.4.1.11). Catalysed by glycogen synthase: GYS2 (104135134); glycogenin: GYG1 (104122295), GYG2 (104127467).
  D-Fructose <=> D-Fructose 6-phosphate. ATP + D-Fructose <=> ADP + D-Fructose 6-phosphate (R00760, EC 2.7.1.1). Catalysed by hexokinase: HK1, HKDC1, HK3, HK2.
  Sucrose <=> D-Fructose. Sucrose + H2O <=> D-Fructose + D-Glucose (R00801, EC 3.2.1.20). Catalysed by alpha-glucosidase: 104123798; maltase-glucoamylase: 104125241, 104129726; lysosomal alpha-glucosidase: 104128958, GAA (104130629); neutral alpha-glucosidase C: GANC (104127581).
  (S)-3-Methyl-2-oxopentanoic acid + Enzyme N6-(lipoyl)lysine <=> [Dihydrolipoyllysine-residue (2-methylpropanoyl)transferase] S-(2-methylbutanoyl)dihydrolipoyllysine + CO2 (R04225, EC 1.2.4.4). Catalysed by 2-oxoisovalerate dehydrogenase E1 component subunit beta: BCKDHB (104132743).
  Episterol + 2 Ferrocytochrome b5 + Oxygen + 2 H+ <=> 5,7,24(28)-Ergostatrienol + 2 Ferricytochrome b5 + 2 H2O (R07505). Catalysed by Delta7-sterol 5-desaturase: SC5D.
  Enzyme N6-(dihydrolipoyl)lysine + NAD+ <=> Enzyme N6-(lipoyl)lysine + NADH + H+ (R07618, EC 1.8.1.4). Catalysed by dihydrolipoyl dehydrogenase: DLD.

## Other genes on the map
  PDHX (104134091): dihydrolipoamide dehydrogenase-binding protein of pyruvate dehydrogenase complex [K13997]
  BPNT2 (104127551): inositol monophosphatase 3 [K15759; EC 3.1.3.7]

## Modules complete in this genome
  C10-C20 isoprenoid biosynthesis, non-plant eukaryotes (M00367)
